A KEGG organism pathway
Organism: Ochotona curzoniae (black-lipped pika) (Eukaryotes > Animals > Mammals > Lagomorpha)
The steps and any description are KEGG's general ones. This genome's genes are matched to them by orthology.

## Reactions
* epsilon-Caprolactone => 6-Hydroxyhexanoic acid. epsilon-Caprolactone + H2O <=> 6-Hydroxyhexanoic acid (R03751, EC 3.1.1.17). Catalysed by gluconolactonase: 121166720, RGN (121169037).
* 6-Hydroxyhexanoic acid => Adipate semialdehyde. 6-Hydroxyhexanoic acid + NADP+ <=> Adipate semialdehyde + NADPH + H+ (R05231, EC 1.1.1.2). Catalysed by alcohol dehydrogenase (NADP+): 121154746, 121154747, 121154748.
* 1-Hydroxymethylnaphthalene => 1-Naphthaldehyde. 1-Hydroxymethylnaphthalene + NAD+ <=> 1-Naphthaldehyde + NADH + H+ (R06917, EC 1.1.1.1). Catalysed by S-(hydroxymethyl)glutathione dehydrogenase / alcohol dehydrogenase: ADH5 (121147173).
* (2-Naphthyl)methanol => 2-Naphthaldehyde. (2-Naphthyl)methanol + NAD+ <=> 2-Naphthaldehyde + NADH + H+ (R06927, EC 1.1.1.1). Catalysed by S-(hydroxymethyl)glutathione dehydrogenase / alcohol dehydrogenase: ADH5.

This pathway is Degradation of aromatic compounds - Ochotona curzoniae (black-lipped pika).
KEGG pathway ocz01220
Class: Pathway map

Microorganisms are known to be capable of degrading diverse chemical substances including man-made chemicals in the environment that are mostly aromatic compounds. This diagram illustrates combination patterns of reaction modules for biodegradation of aromatic compounds, consisting of three main types of ring dihydroxylation modules, followed by meta- or ortho-cleavage modules, together with an optional preprocessing module for converting methyl group to carboxyl group on the aromatic ring.
